RNA degradation - Glutamicibacter sp. M10
KEGG pathway glm03018
Organism: Glutamicibacter sp. M10 (Prokaryotes > Bacteria > Actinomycetota > Glutamicibacter)
Projected from a reference pathway through KEGG orthologs, so not all of it need apply to this organism.
Only part of this genome's gene assignments is listed here.
Class: Genetic Information Processing > Folding, sorting and degradation

The correct processing, quality control and turnover of cellular RNA molecules are critical to many aspects in the expression of genetic information. In eukaryotes, two major pathways of mRNA decay exist and both pathways are initiated by poly(A) shortening of the mRNA. In the 5' to 3' pathway, this is followed by decapping which then permits the 5' to 3' exonucleolytic degradation of transcripts. In the 3' to 5' pathway, the exosome, a large multisubunit complex, plays a key role. The exosome exists in archaeal cells, too. In bacteria, endoribonuclease E, a key enzyme involved in RNA decay and processing, organizes a protein complex called degradosome. RNase E or R interacts with the phosphate-dependent exoribonuclease polynucleotide phosphorylase, DEAD-box helicases, and additional factors in the RNA-degrading complex.

Genes:
* eno (N6V40_16120): enolase 1/2/3 [K01689; EC 4.2.1.11]
* rho (N6V40_13790): transcription termination factor Rho [K03628]
* N6V40_00215: RecQ family ATP-dependent DNA helicase [K03654; EC 5.6.2.4]
* dnaK (N6V40_06980): molecular chaperone DnaK [K04043]
* groL (N6V40_08345): chaperonin GroEL [K04077; EC 5.6.1.7]
* groL (N6V40_16945): chaperonin GroEL [K04077; EC 5.6.1.7]
